# Terpenoid backbone biosynthesis - Pseudomonas sp. MRSN12121
KEGG pathway psem00900
Organism: Pseudomonas sp. MRSN12121 (Prokaryotes > Bacteria > other Gammaproteobacteria > Pseudomonas)
Genes are placed on KEGG's reference pathway by orthology. The organism may not use every step.
Class: Metabolism > Metabolism of terpenoids and polyketides

C5 isoprenoid biosynthesis, non-mevalonate pathway (module M00096, partly present)
1) D-Glyceraldehyde 3-phosphate + Pyruvate <=> 1-Deoxy-D-xylulose 5-phosphate. Pyruvate + D-Glyceraldehyde 3-phosphate <=> 1-Deoxy-D-xylulose 5-phosphate + CO2 (R05636, EC 2.2.1.7). Catalysed by 1-deoxy-D-xylulose-5-phosphate synthase: TO66_27825.
2) 1-Deoxy-D-xylulose 5-phosphate => 2-C-Methyl-D-erythritol 4-phosphate. 2-C-Methyl-D-erythritol 4-phosphate + NADP+ <=> 1-Deoxy-D-xylulose 5-phosphate + NADPH + H+ (R05688, EC 1.1.1.267). Catalysed by 1-deoxy-D-xylulose-5-phosphate reductoisomerase: TO66_05925.
3) 2-C-Methyl-D-erythritol 4-phosphate => 4-(Cytidine 5'-diphospho)-2-C-methyl-D-erythritol. 2-C-Methyl-D-erythritol 4-phosphate + CTP <=> 4-(Cytidine 5'-diphospho)-2-C-methyl-D-erythritol + Diphosphate (R05633, EC 2.7.7.60). Catalysed by 2-C-methyl-D-erythritol 4-phosphate cytidylyltransferase: ispD (TO66_06005).
4) 4-(Cytidine 5'-diphospho)-2-C-methyl-D-erythritol => 2-Phospho-4-(cytidine 5'-diphospho)-2-C-methyl-D-erythritol. 4-(Cytidine 5'-diphospho)-2-C-methyl-D-erythritol + ATP <=> 2-Phospho-4-(cytidine 5'-diphospho)-2-C-methyl-D-erythritol + ADP (R05634, EC 2.7.1.148). Catalysed by 4-diphosphocytidyl-2-C-methyl-D-erythritol kinase: TO66_26165.
5) 2-Phospho-4-(cytidine 5'-diphospho)-2-C-methyl-D-erythritol => 2-C-Methyl-D-erythritol 2,4-cyclodiphosphate. 2-Phospho-4-(cytidine 5'-diphospho)-2-C-methyl-D-erythritol <=> 2-C-Methyl-D-erythritol 2,4-cyclodiphosphate + CMP (R05637, EC 4.6.1.12). Catalysed by 2-C-methyl-D-erythritol 2,4-cyclodiphosphate synthase: ispF (TO66_06025).
6) 2-C-Methyl-D-erythritol 2,4-cyclodiphosphate => 1-Hydroxy-2-methyl-2-butenyl 4-diphosphate. 2-C-Methyl-D-erythritol 2,4-cyclodiphosphate + 2 Reduced ferredoxin <=> 1-Hydroxy-2-methyl-2-butenyl 4-diphosphate + H2O + 2 Oxidized ferredoxin (R08689, EC 1.17.7.1). Catalysed by (E)-4-hydroxy-3-methylbut-2-enyl-diphosphate synthase: TO66_25270. Alternatively: 1-Hydroxy-2-methyl-2-butenyl 4-diphosphate + H2O + Oxidized flavodoxin <=> 2-C-Methyl-D-erythritol 2,4-cyclodiphosphate + Reduced flavodoxin (R10859, EC 1.17.7.3). Catalysed by (E)-4-hydroxy-3-methylbut-2-enyl-diphosphate synthase: TO66_25270.
7) 1-Hydroxy-2-methyl-2-butenyl 4-diphosphate => Isopentenyl diphosphate. 1-Hydroxy-2-methyl-2-butenyl 4-diphosphate + 2 Reduced ferredoxin + 2 H+ <=> Isopentenyl diphosphate + 2 Oxidized ferredoxin + H2O (R05884, EC 1.17.7.4). Catalysed by 4-hydroxy-3-methylbut-2-en-1-yl diphosphate reductase: ispH (TO66_27035).
8) Isopentenyl diphosphate <=> Dimethylallyl diphosphate. Reaction R01123. No gene is listed for this step.

C10-C20 isoprenoid biosynthesis, bacteria (module M00364, partly present)
1) Dimethylallyl diphosphate + Isopentenyl diphosphate => Geranyl diphosphate. Dimethylallyl diphosphate + Isopentenyl diphosphate <=> Diphosphate + Geranyl diphosphate (R01658, EC 2.5.1.1). Catalysed by geranylgeranyl diphosphate synthase, type II: TO66_27820.
2) Geranyl diphosphate + Isopentenyl diphosphate => trans,trans-Farnesyl diphosphate. Geranyl diphosphate + Isopentenyl diphosphate <=> Diphosphate + trans,trans-Farnesyl diphosphate (R02003, EC 2.5.1.10). Catalysed by geranylgeranyl diphosphate synthase, type II: TO66_27820.
3) trans,trans-Farnesyl diphosphate + Isopentenyl diphosphate => Geranylgeranyl diphosphate. trans,trans-Farnesyl diphosphate + Isopentenyl diphosphate <=> Diphosphate + Geranylgeranyl diphosphate (R02061, EC 2.5.1.29). Catalysed by geranylgeranyl diphosphate synthase, type II: TO66_27820.

Further reactions
Acetyl-CoA <=> Acetoacetyl-CoA. 2 Acetyl-CoA <=> CoA + Acetoacetyl-CoA (R00238, EC 2.3.1.9). Catalysed by acetyl-CoA C-acetyltransferase: TO66_03375, TO66_09210, TO66_11545, TO66_14970, TO66_15630, TO66_18475, TO66_26795.
trans-Anhydromevalonate 5-phosphate => Isopentenyl phosphate. trans-Anhydromevalonate 5-phosphate <=> Isopentenyl phosphate + CO2 (R12895, EC 4.1.1.126). Catalysed by flavin prenyltransferase: TO66_27695.
1-Hydroxy-2-methyl-2-butenyl 4-diphosphate => Dimethylallyl diphosphate. Dimethylallyl diphosphate + 2 Oxidized ferredoxin + H2O <=> 1-Hydroxy-2-methyl-2-butenyl 4-diphosphate + 2 Reduced ferredoxin + 2 H+ (R08210, EC 1.17.7.4). Catalysed by 4-hydroxy-3-methylbut-2-en-1-yl diphosphate reductase: ispH.
trans,trans-Farnesyl diphosphate => di-trans,poly-cis-Undecaprenyl diphosphate. trans,trans-Farnesyl diphosphate + 8 Isopentenyl diphosphate <=> di-trans,poly-cis-Undecaprenyl diphosphate + 8 Diphosphate (R06447, EC 2.5.1.31). Catalysed by undecaprenyl diphosphate synthase: TO66_05915.
trans,trans-Farnesyl diphosphate => all-trans-Octaprenyl diphosphate. trans,trans-Farnesyl diphosphate + 5 Isopentenyl diphosphate <=> all-trans-Octaprenyl diphosphate + 5 Diphosphate (R09248, EC 2.5.1.90). Catalysed by octaprenyl-diphosphate synthase: TO66_27095.
